Gut microbiome atlas model msp_0110: Pantothenate and CoA biosynthesis
Organism: Bilophila wadsworthia (metagenomic species pangenome msp_0110)
14 reactions.
The model file names no subsystems; reactions are grouped by the subsystem or pathway that their identifiers have in BiGG, VMH, KEGG or MetaCyc, so a group may be only a fragment of its pathway.

1. 2-Acetolactate pyruvate-lyase (carboxylating), EC 2.2.1.6, 4.1.3.18
   2 Pyruvate + H+ -> CO2 + ALCTT  (cytosol)

2. 2,3-Dihydroxy-3-methylbutanoate:NADP+ oxidoreductase (isomerizing), EC 1.1.1.86
   NADPH + H+ + ALCTT -> NADP + 2,3-Dihydroxy-isovalerate  (cytosol)

3. 2,3-Dihydroxy-3-methylbutanoate hydro-lyase, EC 4.2.1.9
   2,3-Dihydroxy-isovalerate -> H2O + 3-Methyl-2-oxobutanoate  (cytosol)

4. 5,10-Methylenetetrahydrofolate:3-methyl-2-oxobutanoate, EC 2.1.2.11
   H2O + 3-Methyl-2-oxobutanoate + 5-10-Methylenetetrahydrofolate <-> Tetrahydrofolate + 2-Dehydropantoate  (cytosol)

5. (R)-Pantoate:NADP+ 2-oxidoreductase, EC 1.1.1.169
   NADPH + H+ + 2-Dehydropantoate -> NADP + Pantoate  (cytosol)

6. ATP:pantothenate 4'-phosphotransferase, EC 2.7.1.33, 2.7.1.34
   ATP + Pantetheine -> ADP + Phosphopantetheine  (cytosol)

7. ATP:pantetheine-4'-phosphate adenylyltransferase, EC 2.7.7.3
   ATP + Phosphopantetheine <-> PPi + Dephospho-CoA  (cytosol)

8. ATP:dephospho-CoA 3'-phosphotransferase, EC 2.7.1.24
   ATP + Dephospho-CoA -> ADP + CoA  (cytosol)

9. Dephospho-CoA nucleotidohydrolase, EC 3.6.1.9
   H2O + Dephospho-CoA -> AMP + Phosphopantetheine  (cytosol)

10. ATP:pantothenate 4'-phosphotransferase, EC 2.7.1.33
   ATP + N-Pantothenoylcysteine <-> ADP + (R)-4'-Phosphopantothenoyl-L-cysteine  (cytosol)

11. N-[(R)-4'-Phosphopantothenoyl]-L-cysteine carboxy-lyase, EC 4.1.1.36
   H+ + (R)-4'-Phosphopantothenoyl-L-cysteine -> CO2 + Phosphopantetheine  (cytosol)

12. CoA:apo-[acyl-carrier-protein] pantetheinephosphotransferase, EC 2.7.8.7
   CoA + apo-ACP -> Adenosine 3-5-bisphosphate + ACP  (cytosol)

13. ATP:pantothenate 4'-phosphotransferase, EC 2.7.1.33
   ATP + PAN -> ADP + 4-phosphopantothenate  (cytosol)

14. phosphopantothenate-cysteine ligase, EC 6.3.2.5
   CTP + L-Cysteine + 4-phosphopantothenate -> PPi + CMP + (R)-4'-Phosphopantothenoyl-L-cysteine  (cytosol)